# Metabolic pathways - Mycobacterium sp. EPa45 (part 3 of 9)
KEGG pathway mye01100
Organism: Mycobacterium sp. EPa45 (Prokaryotes > Bacteria > Actinomycetota > Mycobacterium)
The steps and any description are KEGG's general ones. This genome's genes are matched to them by orthology.

Mycolic acid biosynthesis, meromycolic acid + alpha-carboxyacyl-CoA + trehalose => TMM => TDM/mAGP/GMM (module M00887, complete in this genome)
Step 1: Very-long-chain acyl-CoA <=> Very-long-chain alpha-carboxyacyl-CoA. ATP + Very-long-chain acyl-CoA + HCO3- <=> ADP + Orthophosphate + Very-long-chain alpha-carboxyacyl-CoA (R13256, EC 6.4.1.-). Catalysed by acetyl-CoA/propionyl-CoA/long-chain acyl-CoA carboxylase, biotin carboxylase, biotin carboxyl carrier protein: AB431_07680; long-chain acyl-CoA carboxylase carboxyl transferase subunit: AB431_28060; propionyl-CoA/long-chain acyl-CoA carboxylase carboxyl transferase subunit: AB431_07710; acyl-CoA carboxylase epsilon subunit: AB431_07705.
Step 2: New starting compound: Meromycolic acid <=> Meromycoloyl-[acp Pks13]. ATP + Meromycolic acid + Acyl-carrier protein <=> AMP + Diphosphate + Meromycoloyl-[acp Pks13] (R13274, EC 6.2.1.-). Catalysed by fatty acyl-AMP ligase FadD32: AB431_28070.
Step 3: Meromycoloyl-[acp Pks13] + Very-long-chain alpha-carboxyacyl-CoA + alpha,alpha-Trehalose <=> Trehalose mycolic-beta-ketoester. Meromycoloyl-[acp] + Very-long-chain alpha-carboxyacyl-CoA + alpha,alpha-Trehalose <=> Trehalose mycolic-beta-ketoester + CoA + CO2 + Acyl-carrier protein (R13275). Catalysed by polyketide synthase 13: AB431_28065.
Step 4: Trehalose mycolic-beta-ketoester <=> Trehalose monomycolate. Trehalose monomycolate + NADP+ <=> Trehalose mycolic-beta-ketoester + NADPH + H+ (R13276). Catalysed by mycolic acid reductase: AB431_21115.
Step 5: Trehalose monomycolate <=> Trehalose dimycolate. 2 Trehalose monomycolate <=> alpha,alpha-Trehalose + Trehalose dimycolate (R13277, EC 2.3.1.122). Catalysed by diacylglycerol O-acyltransferase / trehalose O-mycolyltransferase / mycolyltransferase Ag85: AB431_08825, AB431_09705, AB431_16785, AB431_24935, AB431_28090, AB431_28095, AB431_28565.
Step 6: From the product of step 4: Trehalose monomycolate <=> mAGP. Trehalose monomycolate + AGP <=> alpha,alpha-Trehalose + mAGP (R13278, EC 2.3.1.-). Catalysed by diacylglycerol O-acyltransferase / trehalose O-mycolyltransferase / mycolyltransferase Ag85: AB431_08825, AB431_09705, AB431_16785, AB431_24935, AB431_28090, AB431_28095, AB431_28565.
Step 7: From the product of step 4: Trehalose monomycolate + D-Glucose <=> Glucose monomycolate. Trehalose monomycolate + D-Glucose <=> alpha,alpha-Trehalose + Glucose monomycolate (R13280, EC 2.3.1.-). Catalysed by diacylglycerol O-acyltransferase / trehalose O-mycolyltransferase / mycolyltransferase Ag85: AB431_08825, AB431_09705, AB431_16785, AB431_24935, AB431_28090, AB431_28095, AB431_28565.

Ornithine biosynthesis, glutamate => ornithine (module M00028, complete in this genome)
Step 1: L-Glutamate <=> N-Acetyl-L-glutamate. Acetyl-CoA + L-Glutamate <=> CoA + N-Acetyl-L-glutamate (R00259, EC 2.3.1.1). Catalysed by amino-acid N-acetyltransferase: AB431_11660; glutamate N-acetyltransferase / amino-acid N-acetyltransferase: AB431_17880; N-acetylglutamate synthase: AB431_03320.
Step 2: N-Acetyl-L-glutamate <=> N-Acetyl-L-glutamate 5-phosphate. ATP + N-Acetyl-L-glutamate <=> ADP + N-Acetyl-L-glutamate 5-phosphate (R02649, EC 2.7.2.8). Catalysed by acetylglutamate kinase: AB431_17875.
Step 3: N-Acetyl-L-glutamate 5-phosphate <=> N-Acetyl-L-glutamate 5-semialdehyde. N-Acetyl-L-glutamate 5-semialdehyde + Orthophosphate + NADP+ <=> N-Acetyl-L-glutamate 5-phosphate + NADPH + H+ (R03443, EC 1.2.1.38). Catalysed by N-acetyl-gamma-glutamyl-phosphate reductase: AB431_17885.
Step 4: N-Acetyl-L-glutamate 5-semialdehyde <=> N-Acetylornithine. N-Acetylornithine + 2-Oxoglutarate <=> N-Acetyl-L-glutamate 5-semialdehyde + L-Glutamate (R02283, EC 2.6.1.11). Catalysed by acetylornithine/N-succinyldiaminopimelate aminotransferase: AB431_17870.
Step 5: N-Acetylornithine <=> L-Ornithine. N-Acetylornithine + L-Glutamate <=> L-Ornithine + N-Acetyl-L-glutamate (R02282, EC 2.3.1.35). Catalysed by glutamate N-acetyltransferase / amino-acid N-acetyltransferase: AB431_17880.

Guanine ribonucleotide biosynthesis, IMP => GDP,GTP (module M00050, complete in this genome)
Step 1: IMP <=> Xanthosine 5'-phosphate. IMP + NAD+ + H2O <=> Xanthosine 5'-phosphate + NADH + H+ (R01130, EC 1.1.1.205). Catalysed by IMP dehydrogenase: AB431_07015, AB431_07020.
Step 2: Xanthosine 5'-phosphate <=> GMP. ATP + Xanthosine 5'-phosphate + Ammonia <=> AMP + Diphosphate + GMP (R01230, EC 6.3.5.2). Catalysed by GMP synthase (glutamine-hydrolysing): AB431_07055. Alternatively: ATP + Xanthosine 5'-phosphate + L-Glutamine + H2O <=> AMP + Diphosphate + GMP + L-Glutamate (R01231, EC 6.3.5.2). Catalysed by GMP synthase (glutamine-hydrolysing): AB431_07055.
Step 3: GMP <=> GDP. ATP + GMP <=> ADP + GDP (R00332, EC 2.7.4.8). Catalysed by guanylate kinase: AB431_13225.
Step 4: GDP <=> GTP. ATP + GDP <=> ADP + GTP (R00330, EC 2.7.4.6). Catalysed by nucleoside-diphosphate kinase: AB431_20265.

Pyrimidine ribonucleotide biosynthesis, UMP => UDP/UTP,CDP/CTP (module M00052, complete in this genome)
Step 1: UMP <=> UDP. ATP + UMP <=> ADP + UDP (R00158, EC 2.7.4.22). Catalysed by uridylate kinase: pyrH (AB431_10925).
Step 2: UDP <=> UTP. ATP + UDP <=> ADP + UTP (R00156, EC 2.7.4.6). Catalysed by nucleoside-diphosphate kinase: AB431_20265.
Step 3: UTP <=> CTP. ATP + UTP + Ammonia <=> ADP + Orthophosphate + CTP (R00571, EC 6.3.4.2). Catalysed by CTP synthase: AB431_17740. Alternatively: ATP + UTP + L-Glutamine + H2O <=> ADP + Orthophosphate + CTP + L-Glutamate (R00573, EC 6.3.4.2). Catalysed by CTP synthase: AB431_17740.
Step 4: CTP <=> CDP. ATP + CDP <=> ADP + CTP (R00570, EC 2.7.4.6). Catalysed by nucleoside-diphosphate kinase: AB431_20265.

NAD biosynthesis, aspartate => quinolinate => NAD (module M00115, complete in this genome)
Step 1: L-Aspartate <=> Iminoaspartate. L-Aspartate + Oxygen <=> Iminoaspartate + Hydrogen peroxide (R00481, EC 1.4.3.16). Catalysed by L-aspartate oxidase: AB431_13950.
Step 2: Iminoaspartate <=> Quinolinate. Quinolinate + 2 H2O + Orthophosphate <=> Iminoaspartate + Glycerone phosphate (R04292, EC 2.5.1.72). Catalysed by quinolinate synthase: AB431_13945.
Step 3: Quinolinate <=> Nicotinate D-ribonucleotide. Nicotinate D-ribonucleotide + Diphosphate + CO2 <=> Quinolinate + 5-Phospho-alpha-D-ribose 1-diphosphate (R03348, EC 2.4.2.19). Catalysed by nicotinate-nucleotide pyrophosphorylase (carboxylating): AB431_13955.
Step 4: Nicotinate D-ribonucleotide <=> Deamino-NAD+. ATP + Nicotinate D-ribonucleotide <=> Diphosphate + Deamino-NAD+ (R03005, EC 2.7.7.18). Catalysed by nicotinate-nucleotide adenylyltransferase: AB431_20170.
Step 5: Deamino-NAD+ <=> NAD+. ATP + Deamino-NAD+ + L-Glutamine + H2O <=> AMP + Diphosphate + NAD+ + L-Glutamate (R00257, EC 6.3.5.1). Catalysed by NAD+ synthase (glutamine-hydrolysing): nadE (AB431_20220).

Pantothenate biosynthesis, valine/L-aspartate => pantothenate (module M00119, complete in this genome)
Step 1: L-Valine <=> 3-Methyl-2-oxobutanoic acid. Reaction R01214 (AB431_04525, AB431_18880), as in step 5 of module M00019.
Step 2: 3-Methyl-2-oxobutanoic acid <=> 2-Dehydropantoate. 5,10-Methylenetetrahydrofolate + 3-Methyl-2-oxobutanoic acid + H2O <=> Tetrahydrofolate + 2-Dehydropantoate (R01226, EC 2.1.2.11). Catalysed by 3-methyl-2-oxobutanoate hydroxymethyltransferase: AB431_19000.
Step 3: 2-Dehydropantoate <=> (R)-Pantoate. (R)-Pantoate + NADP+ <=> 2-Dehydropantoate + NADPH + H+ (R02472, EC 1.1.1.169). Catalysed by 2-dehydropantoate 2-reductase: AB431_12820, AB431_15755.
Step 4: New starting compound: L-Aspartate <=> beta-Alanine. L-Aspartate <=> beta-Alanine + CO2 (R00489, EC 4.1.1.11, 4.1.1.15). Catalysed by aspartate 1-decarboxylase: AB431_26750; glutamate decarboxylase: AB431_06835.
Step 5: (R)-Pantoate + beta-Alanine <=> Pantothenate. ATP + (R)-Pantoate + beta-Alanine <=> AMP + Diphosphate + Pantothenate (R02473, EC 6.3.2.1). Catalysed by pantoate--beta-alanine ligase: AB431_26755.

Coenzyme A biosynthesis, pantothenate => CoA (module M00120, complete in this genome)
Step 1: Pantothenate <=> D-4'-Phosphopantothenate. ATP + Pantothenate <=> ADP + D-4'-Phosphopantothenate (R03018, EC 2.7.1.33). Catalysed by type I pantothenate kinase: AB431_06335; type III pantothenate kinase: AB431_26745.
Step 2: D-4'-Phosphopantothenate <=> (R)-4'-Phosphopantothenoyl-L-cysteine. CTP + D-4'-Phosphopantothenate + L-Cysteine <=> CMP + Diphosphate + (R)-4'-Phosphopantothenoyl-L-cysteine (R04231, EC 6.3.2.5). Catalysed by phosphopantothenoylcysteine decarboxylase / phosphopantothenate---cysteine ligase: AB431_13235.
Step 3: (R)-4'-Phosphopantothenoyl-L-cysteine <=> Pantetheine 4'-phosphate. (R)-4'-Phosphopantothenoyl-L-cysteine <=> Pantetheine 4'-phosphate + CO2 (R03269, EC 4.1.1.36). Catalysed by phosphopantothenoylcysteine decarboxylase / phosphopantothenate---cysteine ligase: AB431_13235.
Step 4: Pantetheine 4'-phosphate <=> Dephospho-CoA. ATP + Pantetheine 4'-phosphate <=> Diphosphate + Dephospho-CoA (R03035, EC 2.7.7.3). Catalysed by pantetheine-phosphate adenylyltransferase: AB431_10600.
Step 5: Dephospho-CoA <=> CoA. ATP + Dephospho-CoA <=> ADP + CoA (R00130, EC 2.7.1.24). Catalysed by dephospho-CoA kinase: coaE (AB431_18100).

Biotin biosynthesis, pimeloyl-ACP/CoA => biotin (module M00123, complete in this genome)
Step 1: Pimeloyl-[acyl-carrier protein] <=> 8-Amino-7-oxononanoate. Pimeloyl-[acyl-carrier protein] + L-Alanine <=> 8-Amino-7-oxononanoate + Acyl-carrier protein + CO2 (R10124, EC 2.3.1.47). Catalysed by 8-amino-7-oxononanoate synthase: AB431_13895.
Step 2: New starting compound: Pimeloyl-CoA <=> 8-Amino-7-oxononanoate. Pimeloyl-CoA + L-Alanine <=> 8-Amino-7-oxononanoate + CoA + CO2 (R03210, EC 2.3.1.47). Catalysed by 8-amino-7-oxononanoate synthase: AB431_13895.
Step 3: 8-Amino-7-oxononanoate <=> 7,8-Diaminononanoate. S-Adenosyl-L-methionine + 8-Amino-7-oxononanoate <=> S-Adenosyl-4-methylthio-2-oxobutanoate + 7,8-Diaminononanoate (R03231, EC 2.6.1.62). Catalysed by adenosylmethionine---8-amino-7-oxononanoate aminotransferase: AB431_13890.
Step 4: 7,8-Diaminononanoate <=> Dethiobiotin. ATP + 7,8-Diaminononanoate + CO2 <=> ADP + Orthophosphate + Dethiobiotin (R03182, EC 6.3.3.3). Catalysed by dethiobiotin synthetase: AB431_13900.
Step 5: Dethiobiotin <=> Biotin. Dethiobiotin + Sulfur donor + 2 S-Adenosyl-L-methionine + 2 e- + 2 H+ <=> Biotin + 2 L-Methionine + 2 5'-Deoxyadenosine (R01078, EC 2.8.1.6). Catalysed by biotin synthase: AB431_13920.

Assimilatory sulfate reduction, sulfate => H2S (module M00176, complete in this genome)
Step 1: Sulfate <=> Adenylyl sulfate. ATP + Sulfate <=> Diphosphate + Adenylyl sulfate (R00529, EC 2.7.7.4). Catalysed by bifunctional enzyme CysN/CysC: AB431_02455, AB431_22655; sulfate adenylyltransferase subunit 2: AB431_02460, AB431_22660.
Step 2: Adenylyl sulfate <=> 3'-Phosphoadenylyl sulfate. ATP + Adenylyl sulfate <=> ADP + 3'-Phosphoadenylyl sulfate (R00509, EC 2.7.1.25). Catalysed by bifunctional enzyme CysN/CysC: AB431_02455, AB431_22655.
Step 3: 3'-Phosphoadenylyl sulfate <=> Sulfite. Thioredoxin + 3'-Phosphoadenylyl sulfate <=> Thioredoxin disulfide + Sulfite + Adenosine 3',5'-bisphosphate (R02021, EC 1.8.4.8). Catalysed by phosphoadenosine phosphosulfate reductase: AB431_19950.
Step 4: Sulfite <=> Hydrogen sulfide. Hydrogen sulfide + 3 NADP+ + 3 H2O <=> Sulfite + 3 NADPH + 3 H+ (R00858, EC 1.8.1.2). Catalysed by sulfite reductase (NADPH) flavoprotein alpha-component: AB431_13820. Alternatively: Hydrogen sulfide + 6 Oxidized ferredoxin + 3 H2O <=> Sulfite + 6 Reduced ferredoxin + 6 H+ (R00859, EC 1.8.7.1). Catalysed by sulfite reductase (ferredoxin): AB431_19945.

Fatty acid biosynthesis, initiation (module M00082, complete in this genome)
Step 1: Acetyl-CoA <=> Malonyl-CoA. ATP + Acetyl-CoA + HCO3- <=> ADP + Orthophosphate + Malonyl-CoA (R00742, EC 6.4.1.2). Catalysed by acetyl-CoA carboxylase biotin carboxyl carrier protein: AB431_08215; acetyl-CoA/propionyl-CoA/long-chain acyl-CoA carboxylase, biotin carboxylase, biotin carboxyl carrier protein: AB431_07680; acetyl-CoA/propionyl-CoA carboxylase carboxyl transferase subunit: AB431_19270.
Step 2: Malonyl-CoA <=> Malonyl-[acyl-carrier protein]. Malonyl-CoA + Acyl-carrier protein <=> CoA + Malonyl-[acyl-carrier protein] (R01626, EC 2.3.1.39, 2.3.1.-). Catalysed by [acyl-carrier-protein] S-malonyltransferase: AB431_05340, AB431_19250; fatty acid synthase, bacteria type: AB431_21215.
Step 3: From the substrate of step 1: Acetyl-CoA <=> Acetyl-[acyl-carrier protein]. Acetyl-CoA + Acyl-carrier protein <=> CoA + Acetyl-[acyl-carrier protein] (R01624, EC 2.3.1.-). Catalysed by fatty acid synthase, bacteria type: AB431_21215.
Step 4: Acetyl-[acyl-carrier protein] + Malonyl-[acyl-carrier protein] <=> Acetoacetyl-[acp]. Reaction R04355 (AB431_21215), as in step 1 of module M00083.
  Alternative to steps 3-4: Acetyl-CoA + Malonyl-[acyl-carrier protein] <=> Acetoacetyl-[acp]. Acetyl-CoA + Malonyl-[acyl-carrier protein] <=> Acetoacetyl-[acp] + CoA + CO2 (R10707, EC 2.3.1.180). Catalysed by 3-oxoacyl-[acyl-carrier-protein] synthase III: AB431_05830, AB431_08570, AB431_12190, AB431_12195.

Ergothioneine biosynthesis, bacteria, histidine => ergothioneine (module M01062, complete in this genome)
Step 1: L-Glutamate + L-Cysteine <=> gamma-L-Glutamyl-L-cysteine. ATP + L-Glutamate + L-Cysteine <=> ADP + Orthophosphate + gamma-L-Glutamyl-L-cysteine (R00894, EC 6.3.2.2). Catalysed by glutamate---cysteine ligase: AB431_27340; glutamate---cysteine ligase / carboxylate-amine ligase: AB431_03345, AB431_24265.
Step 2: New starting compound: L-Histidine <=> Hercynine. L-Histidine + 3 S-Adenosyl-L-methionine + H+ <=> Hercynine + 3 S-Adenosyl-L-homocysteine (R01169, EC 2.1.1.44). Catalysed by L-histidine Nalpha-methyltransferase: AB431_27325.
Step 3: gamma-L-Glutamyl-L-cysteine + Hercynine <=> gamma-L-Glutamyl-S-(hercyn-2-yl)-L-cysteine S-oxide. Hercynine + gamma-L-Glutamyl-L-cysteine + Oxygen <=> gamma-L-Glutamyl-S-(hercyn-2-yl)-L-cysteine S-oxide + H2O (R11013, EC 1.14.99.50). Catalysed by gamma-glutamyl hercynylcysteine S-oxide synthase: AB431_27335.
Step 4: gamma-L-Glutamyl-S-(hercyn-2-yl)-L-cysteine S-oxide <=> S-(Hercyn-2-yl)-L-cysteine S-oxide. gamma-L-Glutamyl-S-(hercyn-2-yl)-L-cysteine S-oxide + H2O <=> S-(Hercyn-2-yl)-L-cysteine S-oxide + L-Glutamate (R11021, EC 3.5.1.118). Catalysed by gamma-glutamyl hercynylcysteine S-oxide hydrolase: AB431_27330.
Step 5: S-(Hercyn-2-yl)-L-cysteine S-oxide <=> Ergothioneine. S-(Hercyn-2-yl)-L-cysteine S-oxide + Reduced acceptor <=> Ergothioneine + Pyruvate + Ammonia + Acceptor (R11023, EC 4.4.1.36). Catalysed by hercynylcysteine S-oxide lyase: AB431_27320.

Galactofuranan biosynthesis, decaprenyl phosphate + UDP-GlcNAc (+ dTDP-Rha/UDP-Galf) => GL-5 (module M00888, complete in this genome)
Step 1: Decaprenol phosphate + UDP-N-acetyl-D-glucosamine <=> GlcNAc-pyrophosphoryldecaprenol. UDP-N-acetyl-D-glucosamine + Decaprenol phosphate <=> UMP + GlcNAc-pyrophosphoryldecaprenol (R12075, EC 2.7.8.35). Catalysed by UDP-GlcNAc:undecaprenyl-phosphate/decaprenyl-phosphate GlcNAc-1-phosphate transferase: AB431_22240.
Step 2: GlcNAc-pyrophosphoryldecaprenol + dTDP-L-rhamnose <=> Rhamnosyl-N-acetyl-glucosaminyl-decaprenyl diphosphate. dTDP-L-rhamnose + GlcNAc-pyrophosphoryldecaprenol <=> dTDP + Rhamnosyl-N-acetyl-glucosaminyl-decaprenyl diphosphate (R12077, EC 2.4.1.289). Catalysed by N-acetylglucosaminyl-diphospho-decaprenol L-rhamnosyltransferase: AB431_07840.
Step 3: Rhamnosyl-N-acetyl-glucosaminyl-decaprenyl diphosphate + UDP-alpha-D-galactofuranose <=> Glycolipid 3. UDP-alpha-D-galactofuranose + Rhamnosyl-N-acetyl-glucosaminyl-decaprenyl diphosphate <=> UDP + Glycolipid 3 (R12078, EC 2.4.1.287). Catalysed by rhamnopyranosyl-N-acetylglucosaminyl-diphospho-decaprenol beta-1,3/1,4-galactofuranosyltransferase: AB431_27955.
Step 4: Glycolipid 3 <=> Glycolipid 4. UDP-alpha-D-galactofuranose + Glycolipid 3 <=> UDP + Glycolipid 4 (R12079, EC 2.4.1.287). Catalysed by rhamnopyranosyl-N-acetylglucosaminyl-diphospho-decaprenol beta-1,3/1,4-galactofuranosyltransferase: AB431_27955.
Step 5: Glycolipid 4 <=> Glycolipid 5. UDP-alpha-D-galactofuranose + Glycolipid 4 <=> UDP + Glycolipid 5 (R12080, EC 2.4.1.288). Catalysed by galactofuranosylgalactofuranosylrhamnosyl-N-acetylglucosaminyl-diphospho-decaprenol beta-1,5/1,6-galactofuranosyltransferase: AB431_28115.

GABA (gamma-Aminobutyrate) shunt (module M00027, complete in this genome)
Step 1: L-Glutamate <=> 4-Aminobutanoate. L-Glutamate <=> 4-Aminobutanoate + CO2 (R00261, EC 4.1.1.15). Catalysed by glutamate decarboxylase: AB431_06835.
Step 2: 4-Aminobutanoate <=> Succinate semialdehyde. 4-Aminobutanoate + 2-Oxoglutarate <=> Succinate semialdehyde + L-Glutamate (R01648, EC 2.6.1.19). Catalysed by 4-aminobutyrate aminotransferase / (S)-3-amino-2-methylpropionate transaminase / 5-aminovalerate transaminase: AB431_12685.
Step 3: Succinate semialdehyde <=> Succinate. Succinate semialdehyde + NAD+ + H2O <=> Succinate + NADH + H+ (R00713, EC 1.2.1.16). Catalysed by succinate-semialdehyde dehydrogenase / glutarate-semialdehyde dehydrogenase: AB431_02255, AB431_24120. Alternatively: Succinate semialdehyde + NADP+ + H2O <=> Succinate + NADPH + H+ (R00714, EC 1.2.1.16, 1.2.1.79). Catalysed by succinate-semialdehyde dehydrogenase / glutarate-semialdehyde dehydrogenase: AB431_02255, AB431_24120.

Adenine ribonucleotide biosynthesis, IMP => ADP,ATP (module M00049, complete in this genome)
Step 1: IMP <=> N6-(1,2-Dicarboxyethyl)-AMP. GTP + IMP + L-Aspartate <=> GDP + Orthophosphate + N6-(1,2-Dicarboxyethyl)-AMP (R01135, EC 6.3.4.4). Catalysed by adenylosuccinate synthase: AB431_03005.
Step 2: N6-(1,2-Dicarboxyethyl)-AMP <=> AMP. N6-(1,2-Dicarboxyethyl)-AMP <=> Fumarate + AMP (R01083, EC 4.3.2.2). Catalysed by adenylosuccinate lyase: AB431_25490.
Step 3: AMP <=> ADP. ATP + AMP <=> 2 ADP (R00127, EC 2.7.4.3). Catalysed by adenylate kinase: AB431_05800.
Step 4: ADP <=> ATP. ATP + NDP <=> ADP + Nucleoside triphosphate (R00331, EC 2.7.4.6). Catalysed by nucleoside-diphosphate kinase: AB431_20265.

UDP-Glc biosynthesis, Glc => UDP-Glc (module M00549, complete in this genome)
Step 1: alpha-D-Glucose <=> alpha-D-Glucose 6-phosphate. Reaction R01786 (AB431_05345), as in step 1 of module M00001. Alternatively: Reaction R02189 (AB431_11910), as in step 1 of module M00001.
Step 2: alpha-D-Glucose 6-phosphate <=> D-Glucose 1-phosphate. D-Glucose 1-phosphate <=> alpha-D-Glucose 6-phosphate (R00959, EC 5.4.2.2). Catalysed by phosphoglucomutase: AB431_09150.
Step 3: D-Glucose 1-phosphate <=> UDP-glucose. UTP + D-Glucose 1-phosphate <=> Diphosphate + UDP-glucose (R00289, EC 2.7.7.9). Catalysed by UTP--glucose-1-phosphate uridylyltransferase: AB431_23935.

Glycine cleavage system (module M00621, complete in this genome)
Step 1: Glycine + Lipoylprotein <=> [Protein]-S8-aminomethyldihydrolipoyllysine + CO2 (R03425, EC 1.4.4.2). Catalysed by glycine cleavage system P protein (glycine dehydrogenase): AB431_17010.
Step 2: [Protein]-S8-aminomethyldihydrolipoyllysine + Tetrahydrofolate <=> Dihydrolipoylprotein + 5,10-Methylenetetrahydrofolate + Ammonia (R04125, EC 2.1.2.10). Catalysed by glycine cleavage system T protein (aminomethyltransferase): AB431_18885.
Step 3: Dihydrolipoylprotein <=> Lipoylprotein. Dihydrolipoylprotein + NAD+ <=> Lipoylprotein + NADH + H+ (R03815, EC 1.8.1.4). Catalysed by dihydrolipoyl dehydrogenase: AB431_03635.
Step 4: From the substrate of step 2: Glycine + Tetrahydrofolate <=> Ammonia + 5,10-Methylenetetrahydrofolate. Glycine + Tetrahydrofolate + NAD+ <=> 5,10-Methylenetetrahydrofolate + Ammonia + CO2 + NADH + H+ (R01221, EC 1.4.1.27). Catalysed by glycine cleavage system P protein (glycine dehydrogenase): AB431_17010; dihydrolipoyl dehydrogenase: AB431_03635; glycine cleavage system T protein (aminomethyltransferase): AB431_18885; glycine cleavage system H protein: AB431_17035.

Leucine biosynthesis, 2-oxoisovalerate => 2-oxoisocaproate (module M00432, complete in this genome)
Step 1: 3-Methyl-2-oxobutanoic acid + Acetyl-CoA <=> alpha-Isopropylmalate. alpha-Isopropylmalate + CoA <=> Acetyl-CoA + 3-Methyl-2-oxobutanoic acid + H2O (R01213, EC 2.3.3.13). Catalysed by 2-isopropylmalate synthase: AB431_27445.
Step 2: alpha-Isopropylmalate => (2R,3S)-3-Isopropylmalate. alpha-Isopropylmalate <=> 2-Isopropylmaleate + H2O (R03968, EC 4.2.1.33). Catalysed by 3-isopropylmalate/(R)-2-methylmalate dehydratase large subunit: AB431_10460; 3-isopropylmalate/(R)-2-methylmalate dehydratase small subunit: AB431_10465. Then: (2R,3S)-3-Isopropylmalate <=> 2-Isopropylmaleate + H2O (R04001, EC 4.2.1.33). Catalysed by 3-isopropylmalate/(R)-2-methylmalate dehydratase large subunit: AB431_10460; 3-isopropylmalate/(R)-2-methylmalate dehydratase small subunit: AB431_10465.
Step 3: (2R,3S)-3-Isopropylmalate <=> 4-Methyl-2-oxopentanoate. (2R,3S)-3-Isopropylmalate + NAD+ <=> (2S)-2-Isopropyl-3-oxosuccinate + NADH + H+ (R04426, EC 1.1.1.85). Catalysed by 3-isopropylmalate dehydrogenase: AB431_10420. Then: 4-Methyl-2-oxopentanoate + CO2 <=> (2S)-2-Isopropyl-3-oxosuccinate (R01652). Non-enzymatic.

dTDP-L-Rha biosynthesis, Glc-1P => dTDP-L-Rha (module M00793, complete in this genome)
Step 1: D-Glucose 1-phosphate <=> dTDP-glucose. dTTP + D-Glucose 1-phosphate <=> Diphosphate + dTDP-glucose (R02328, EC 2.7.7.24). Catalysed by glucose-1-phosphate thymidylyltransferase: AB431_02640, AB431_22545.
Step 2: dTDP-glucose <=> dTDP-4-oxo-6-deoxy-D-glucose. dTDP-glucose <=> dTDP-4-oxo-6-deoxy-D-glucose + H2O (R06513, EC 4.2.1.46). Catalysed by dTDP-glucose 4,6-dehydratase: AB431_22540, AB431_23475.
Step 3: dTDP-4-oxo-6-deoxy-D-glucose <=> dTDP-4-dehydro-beta-L-rhamnose (R06514, EC 5.1.3.13). Catalysed by dTDP-4-dehydrorhamnose 3,5-epimerase: AB431_07735; dTDP-4-dehydrorhamnose 3,5-epimerase/reductase: AB431_22535.
Step 4: dTDP-4-dehydro-beta-L-rhamnose <=> dTDP-L-rhamnose. dTDP-L-rhamnose + NADP+ <=> dTDP-4-dehydro-beta-L-rhamnose + NADPH + H+ (R02777, EC 1.1.1.133). Catalysed by dTDP-4-dehydrorhamnose reductase: AB431_07835; dTDP-4-dehydrorhamnose 3,5-epimerase/reductase: AB431_22535.

Glycogen biosynthesis, glucose-1P => glycogen/starch (module M00854, complete in this genome)
Step 1: D-Glucose 1-phosphate <=> UDP-glucose. Reaction R00289 (AB431_23935), as in step 3 of module M00549.
Step 2: UDP-glucose <=> Amylose. UDP-glucose + Amylose <=> UDP + Amylose (R00292, EC 2.4.1.11). Catalysed by glycogen synthase: AB431_10140.
Step 3: From the substrate of step 1: D-Glucose 1-phosphate <=> ADP-glucose. ATP + D-Glucose 1-phosphate <=> Diphosphate + ADP-glucose (R00948, EC 2.7.7.27). Catalysed by glucose-1-phosphate adenylyltransferase: AB431_23125.
Step 4: ADP-glucose <=> Amylose. Reaction R02421. No gene is listed for this step.
Step 5: Amylose <=> Starch (R02110, EC 2.4.1.18). Catalysed by 1,4-alpha-glucan branching enzyme: AB431_22105; 1,4-alpha-glucan branching enzyme: AB431_10145.

Lipoic acid biosynthesis, plants and bacteria, octanoyl-ACP => dihydrolipoyl-E2/H (module M00881, complete in this genome)
Step 1: Octanoyl-[acp] <=> [Lipoyl-carrier protein E2]-N6-octanoyl-L-lysine. Octanoyl-[acp] + Lipoyl-carrier protein E2 <=> [Lipoyl-carrier protein E2]-N6-octanoyl-L-lysine + Acyl-carrier protein (R12427, EC 2.3.1.181). Catalysed by lipoyl(octanoyl) transferase: AB431_18915.
Step 2: [Lipoyl-carrier protein E2]-N6-octanoyl-L-lysine <=> Enzyme N6-(dihydrolipoyl)lysine. [Lipoyl-carrier protein E2]-N6-octanoyl-L-lysine + [Fe-S] cluster scaffold protein carrying a [4Fe-4S]2+ cluster + 2 S-Adenosyl-L-methionine + 2 Reduced [2Fe-2S] ferredoxin + 8 H+ <=> Enzyme N6-(dihydrolipoyl)lysine + [Fe-S] cluster scaffold protein + 2 Hydrogen sulfide + 4 Fe2+ + 2 L-Methionine + 2 5'-Deoxyadenosine + 2 Oxidized [2Fe-2S] ferredoxin (R12423, EC 2.8.1.8). Catalysed by lipoyl synthase: AB431_18920.
Step 3: From the substrate of step 1: Octanoyl-[acp] <=> [Glycine cleavage system H]-N6-octanoyl-L-lysine. Octanoyl-[acp] + Glycine cleavage system H <=> [Glycine cleavage system H]-N6-octanoyl-L-lysine + Acyl-carrier protein (R12428, EC 2.3.1.181). Catalysed by lipoyl(octanoyl) transferase: AB431_18915.
Step 4: [Glycine cleavage system H]-N6-octanoyl-L-lysine <=> Dihydrolipoylprotein. [Glycine cleavage system H]-N6-octanoyl-L-lysine + [Fe-S] cluster scaffold protein carrying a [4Fe-4S]2+ cluster + 2 S-Adenosyl-L-methionine + 2 Reduced [2Fe-2S] ferredoxin + 8 H+ <=> Dihydrolipoylprotein + [Fe-S] cluster scaffold protein + 2 Hydrogen sulfide + 4 Fe2+ + 2 L-Methionine + 2 5'-Deoxyadenosine + 2 Oxidized [2Fe-2S] ferredoxin (R12424, EC 2.8.1.8). Catalysed by lipoyl synthase: AB431_18920.

Proline metabolism (module M00972, complete in this genome)
Step 1: L-Ornithine <=> L-Glutamate 5-semialdehyde. L-Ornithine + 2-Oxoglutarate <=> L-Glutamate 5-semialdehyde + L-Glutamate (R00667, EC 2.6.1.13). Catalysed by ornithine--oxo-acid transaminase: rocD (AB431_05505).
Step 2: L-Glutamate 5-semialdehyde <=> (S)-1-Pyrroline-5-carboxylate. L-Glutamate 5-semialdehyde <=> (S)-1-Pyrroline-5-carboxylate + H2O (R03314). Non-enzymatic.
Step 3: (S)-1-Pyrroline-5-carboxylate <=> L-Proline. L-Proline + NAD+ <=> (S)-1-Pyrroline-5-carboxylate + NADH + H+ (R01248, EC 1.5.1.2). Catalysed by pyrroline-5-carboxylate reductase: AB431_03865. Alternatively: L-Proline + NADP+ <=> (S)-1-Pyrroline-5-carboxylate + NADPH + H+ (R01251, EC 1.5.1.2). Catalysed by pyrroline-5-carboxylate reductase: AB431_03865.
Step 4: L-Proline <=> (S)-1-Pyrroline-5-carboxylate. L-Proline + Quinone <=> (S)-1-Pyrroline-5-carboxylate + Hydroquinone (R01253, EC 1.5.5.2). Catalysed by proline dehydrogenase: AB431_23255.

Serine biosynthesis, glycerate-3P => serine (module M00020, complete in this genome)
Step 1: 3-Phospho-D-glycerate <=> 3-Phosphonooxypyruvate. 3-Phospho-D-glycerate + NAD+ <=> 3-Phosphonooxypyruvate + NADH + H+ (R01513, EC 1.1.1.95). Catalysed by D-3-phosphoglycerate dehydrogenase / 2-oxoglutarate reductase: AB431_10415, AB431_14490.
Step 2: 3-Phosphonooxypyruvate <=> O-Phospho-L-serine. O-Phospho-L-serine + 2-Oxoglutarate <=> 3-Phosphonooxypyruvate + L-Glutamate (R04173, EC 2.6.1.52). Catalysed by phosphoserine aminotransferase: AB431_24595.
Step 3: O-Phospho-L-serine <=> L-Serine. O-Phospho-L-serine + H2O <=> L-Serine + Orthophosphate (R00582, EC 3.1.3.3). Catalysed by phosphoserine phosphatase: AB431_10070.

C10-C20 isoprenoid biosynthesis, bacteria (module M00364, complete in this genome)
Step 1: Dimethylallyl diphosphate + Isopentenyl diphosphate <=> Geranyl diphosphate. Dimethylallyl diphosphate + Isopentenyl diphosphate <=> Diphosphate + Geranyl diphosphate (R01658, EC 2.5.1.1). Catalysed by geranylgeranyl diphosphate synthase, type I: AB431_15960, AB431_18675; geranylgeranyl diphosphate synthase, type II: AB431_11535.
Step 2: Geranyl diphosphate + Isopentenyl diphosphate <=> trans,trans-Farnesyl diphosphate. Geranyl diphosphate + Isopentenyl diphosphate <=> Diphosphate + trans,trans-Farnesyl diphosphate (R02003, EC 2.5.1.10). Catalysed by geranylgeranyl diphosphate synthase, type I: AB431_15960, AB431_18675; geranylgeranyl diphosphate synthase, type II: AB431_11535.
Step 3: trans,trans-Farnesyl diphosphate + Isopentenyl diphosphate <=> Geranylgeranyl diphosphate. trans,trans-Farnesyl diphosphate + Isopentenyl diphosphate <=> Diphosphate + Geranylgeranyl diphosphate (R02061, EC 2.5.1.29). Catalysed by geranylgeranyl diphosphate synthase, type I: AB431_15960, AB431_18675; geranylgeranyl diphosphate synthase, type II: AB431_11535.

Proline biosynthesis, glutamate => proline (module M00015, complete in this genome)
Step 1: L-Glutamate <=> L-Glutamyl 5-phosphate. ATP + L-Glutamate <=> ADP + L-Glutamyl 5-phosphate (R00239, EC 2.7.2.11). Catalysed by glutamate 5-kinase: AB431_20240.
Step 2: L-Glutamyl 5-phosphate <=> L-Glutamate 5-semialdehyde. L-Glutamate 5-semialdehyde + Orthophosphate + NADP+ <=> L-Glutamyl 5-phosphate + NADPH + H+ (R03313, EC 1.2.1.41). Catalysed by glutamate-5-semialdehyde dehydrogenase: proA (AB431_20190).
Step 3: L-Glutamate 5-semialdehyde <=> (S)-1-Pyrroline-5-carboxylate. L-Glutamate 5-semialdehyde <=> (S)-1-Pyrroline-5-carboxylate + H2O (R03314). Non-enzymatic.
Step 4: (S)-1-Pyrroline-5-carboxylate <=> L-Proline. Reaction R01251 (AB431_03865), as in step 3 of module M00972.

Acylglycerol degradation (module M00098, complete in this genome)
Step 1: Triacylglycerol <=> 1,2-Diacyl-sn-glycerol. Triacylglycerol + H2O <=> 1,2-Diacyl-sn-glycerol + Fatty acid (R02250, EC 3.1.1.3). Catalysed by triacylglycerol lipase: AB431_07300, AB431_27130.
Step 2: 1,2-Diacyl-sn-glycerol <=> 1-Acylglycerol. 1,2-Diacyl-sn-glycerol + H2O <=> 1-Acylglycerol + Fatty acid (R02687, EC 3.1.1.3). Catalysed by triacylglycerol lipase: AB431_07300, AB431_27130.
Step 3: 1-Acylglycerol <=> Glycerol. 1-Acylglycerol + H2O <=> Glycerol + Fatty acid (R01351, EC 3.1.1.23). Catalysed by acylglycerol lipase: AB431_01555.

Propanoyl-CoA metabolism, propanoyl-CoA => succinyl-CoA (module M00741, complete in this genome)
Step 1: Propanoyl-CoA <=> (S)-Methylmalonyl-CoA. ATP + Propanoyl-CoA + HCO3- <=> ADP + Orthophosphate + (S)-Methylmalonyl-CoA (R01859, EC 6.4.1.3). Catalysed by acetyl-CoA/propionyl-CoA/long-chain acyl-CoA carboxylase, biotin carboxylase, biotin carboxyl carrier protein: AB431_07680; acetyl-CoA/propionyl-CoA carboxylase carboxyl transferase subunit: AB431_19270; propionyl-CoA/long-chain acyl-CoA carboxylase carboxyl transferase subunit: AB431_07710; acyl-CoA carboxylase epsilon subunit: AB431_07705.
Step 2: (S)-Methylmalonyl-CoA <=> (R)-Methylmalonyl-CoA. (R)-Methylmalonyl-CoA <=> (S)-Methylmalonyl-CoA (R02765, EC 5.1.99.1). Catalysed by methylmalonyl-CoA/ethylmalonyl-CoA epimerase: AB431_22125.
Step 3: (R)-Methylmalonyl-CoA <=> Succinyl-CoA (R00833, EC 5.4.99.2). Catalysed by methylmalonyl-CoA mutase: AB431_13650, AB431_13655; methylmalonyl-CoA mutase, N-terminal domain: AB431_21890; methylmalonyl-CoA mutase, C-terminal domain: AB431_21885.

Pyruvate oxidation, pyruvate => acetyl-CoA (module M00307, complete in this genome)
Step 1: Pyruvate + Thiamin diphosphate => 2-(alpha-Hydroxyethyl)thiamine diphosphate. Pyruvate + Thiamin diphosphate <=> 2-(alpha-Hydroxyethyl)thiamine diphosphate + CO2 (R00014, EC 1.2.4.1, 2.2.1.6). Catalysed by pyruvate dehydrogenase E1 component subunit alpha: AB431_12215; pyruvate dehydrogenase E1 component subunit beta: AB431_12210; pyruvate dehydrogenase E1 component: AB431_19240; acetolactate synthase I/II/III large subunit: AB431_05820, AB431_08560, AB431_10390, AB431_26235; acetolactate synthase I/III small subunit: AB431_10395.
Step 2: 2-(alpha-Hydroxyethyl)thiamine diphosphate + Enzyme N6-(lipoyl)lysine <=> [Dihydrolipoyllysine-residue acetyltransferase] S-acetyldihydrolipoyllysine + Thiamin diphosphate (R03270, EC 1.2.4.1). Catalysed by pyruvate dehydrogenase E1 component subunit alpha: AB431_12215; pyruvate dehydrogenase E1 component subunit beta: AB431_12210; pyruvate dehydrogenase E1 component: AB431_19240.
Step 3: [Dihydrolipoyllysine-residue acetyltransferase] S-acetyldihydrolipoyllysine => Acetyl-CoA + Enzyme N6-(dihydrolipoyl)lysine. Acetyl-CoA + Enzyme N6-(dihydrolipoyl)lysine <=> CoA + [Dihydrolipoyllysine-residue acetyltransferase] S-acetyldihydrolipoyllysine (R02569, EC 2.3.1.12). Catalysed by pyruvate dehydrogenase E2 component (dihydrolipoyllysine-residue acetyltransferase): AB431_12205, AB431_18905.
